KBase model GCF_000299235.1: Valine, leucine and isoleucine biosynthesis
Organism: Leptospirillum ferriphilum ML-04
9 reactions and 8 genes.
The model file names no subsystems; reactions are grouped by the subsystem or pathway that their identifiers have in BiGG, VMH, KEGG or MetaCyc, so a group may be only a fragment of its pathway.

1. (S)-2-Aceto-2-hydroxybutanoate:NADP+ oxidoreductase (isomerizing) (rxn03436_c0), EC 1.1.1.86, 5.4.99.3
   2-Aceto-2-hydroxybutanoate <=> (R)-3-Hydroxy-3-methyl-2-oxopentanoate  (cytosol)
   Genes: LFML04_RS12320
   KEGG R05069

2. (R)-2,3-Dihydroxy-3-methylpentanoate:NADP+ oxidoreductase (isomerizing) (rxn03435_c0), EC 1.1.1.86
   NADP + 2,3-Dihydroxy-3-methylvalerate <=> NADPH + H+ + (R)-3-Hydroxy-3-methyl-2-oxopentanoate  (cytosol)
   Genes: LFML04_RS12320
   KEGG R05068

3. 3-Isopropylmalate hydro-lyase (rxn02811_c0), EC 4.2.1.33
   3-Isopropylmalate <=> H2O + 2-Isopropylmaleate  (cytosol)
   Genes: LFML04_RS03515 or LFML04_RS03520 or (LFML04_RS03515 and LFML04_RS03520)
   KEGG R04001

4. 2-Isopropylmalate hydro-lyase (rxn02789_c0), EC 4.2.1.33
   2-Isopropylmalate <=> H2O + 2-Isopropylmaleate  (cytosol)
   Genes: LFML04_RS03515 or LFML04_RS03520 or (LFML04_RS03515 and LFML04_RS03520)
   KEGG R03968

5. 3-Isopropylmalate:NAD+ oxidoreductase (rxn03062_c0), EC 1.1.1.85
   NAD + 3-Isopropylmalate <=> NADH + H+ + 2-isopropyl-3-oxosuccinate  (cytosol)
   Genes: LFML04_RS12300
   KEGG R04426

6. (R)-2,3-Dihydroxy-3-methylpentanoate hydro-lyase (rxn03437_c0), EC 4.2.1.9
   2,3-Dihydroxy-3-methylvalerate => H2O + 3MOP  (cytosol)
   Genes: LFML04_RS08805 and LFML04_RS07200 and LFML04_RS08795
   KEGG R05070

7. (R)-2,3-Dihydroxy-3-methylbutanoate:NADP+ oxidoreductase (isomerizing) (rxn03068_c0), EC 1.1.1.86
   NADP + 2,3-Dihydroxy-isovalerate <=> NADPH + H+ + 2-Oxo-3-hydroxyisovalerate  (cytosol)
   Genes: LFML04_RS12320
   KEGG R04440

8. L-Valine:pyruvate aminotransferase (rxn00904_c0), EC 2.6.1.66
   Pyruvate + L-Valine => L-Alanine + 3-Methyl-2-oxobutanoate  (cytosol)
   KEGG R01215

9. acetyl-CoA:3-methyl-2-oxobutanoate C-acetyltransferase (thioester-hydrolysing, carboxymethyl-forming) (rxn00902_c0), EC 2.3.3.13, 4.1.3.12
   H2O + Acetyl-CoA + 3-Methyl-2-oxobutanoate => CoA + H+ + 2-Isopropylmalate  (cytosol)
   Genes: LFML04_RS00135
   KEGG R01213

Genes: LFML04_RS00135, LFML04_RS12320, LFML04_RS03515, LFML04_RS03520, LFML04_RS12300, LFML04_RS08805, LFML04_RS07200, LFML04_RS08795